Glycerolipid metabolism in Ligilactobacillus ruminis
Subsystem of Lactobacillus ruminis strain UBA626 (Tjmoutinho/Lactobacillus), a genome-scale metabolic model of Ligilactobacillus ruminis. It holds 3 reactions and 4 genes.
The model file names no subsystems; reactions are grouped by the subsystem or pathway that their identifiers have in BiGG, VMH, KEGG or MetaCyc, so a group may be only a fragment of its pathway.

1. glycerol:NAD+ 2-oxidoreductase (rxn00762_c), EC 1.1.1.6
   NAD + Glycerol <-> NADH + H+ + Glycerone  (cytosol)
   Genes: 1623_._17_._peg_._99 or 1623_._17_._peg_._99

2. ATP:glycerone phosphotransferase (rxn00744_c), EC 2.7.1.29
   ATP + Glycerone <-> ADP + H+ + Glycerone-phosphate  (cytosol)
   Genes: 1623_._17_._peg_._1246

3. Glycerol:NAD+ oxidoreductase (rxn00763_c), EC 1.1.1.-, 1.1.1.1, 1.1.1.21
   NAD + Glycerol <-> NADH + H+ + D-Glyceraldehyde  (cytosol)
   Genes: 1623_._17_._peg_._656 or 1623_._17_._peg_._690

Genes: 1623_._17_._peg_._99, 1623_._17_._peg_._656, 1623_._17_._peg_._690, 1623_._17_._peg_._1246